. (ModelSEED/MicrobiomeNotebooks): Starch and sucrose metabolism
Organism: Intestinimonas butyriciproducens
6 reactions and 5 genes.
The model file names no subsystems; reactions are grouped by the subsystem or pathway that their identifiers have in BiGG, VMH, KEGG or MetaCyc, so a group may be only a fragment of its pathway.

- beta-D-Glucose 1-phosphate ⇌ beta-D-Glucose 6-phosphate in the cytosol. beta-D-Glucose 1-phosphate 1,6-phosphomutase (EC 5.4.2.6), encoded by GDCFAC_15120.
- Maltose + Amylotriose ⇌ D-Glucose + Maltotetraose in the cytosol. Amylomaltase (maltotriose) (EC 2.4.1.25, 2.4.1.8, 3.2.1.20), encoded by GDCFAC_09060.
- Maltose + Maltotetraose ⇌ D-Glucose + Maltopentaose in the cytosol. Amylomaltase (maltotetraose) (EC 2.4.1.25, 2.4.1.8, 3.2.1.20), encoded by GDCFAC_09060.
- Maltose + Maltopentaose ⇌ D-Glucose + Maltohexaose in the cytosol. Amylomaltase (maltopentaose) (EC 2.4.1.25, 2.4.1.8, 3.2.1.20), encoded by GDCFAC_09060.
- Phosphate + CELB ⇌ D-Glucose + Glucose-1-phosphate in the cytosol. cellobiose:phosphate alpha-D-glucosyltransferase (EC 2.4.1.20), encoded by GDCFAC_08555.
- ATP + Glucose-1-phosphate → PPi + ADPglucose in the cytosol. ATP:alpha-D-glucose-1-phosphate adenylyltransferase (EC 2.7.7.27), encoded by GDCFAC_13245 and GDCFAC_13250.

Genes: GDCFAC_09060, GDCFAC_13245, GDCFAC_13250, GDCFAC_15120, GDCFAC_08555